Pathway: Phosphotransferase system (PTS) - Bacillus sp. X1(2014)
KEGG pathway gst02060
Organism: Bacillus sp. X1(2014) (Prokaryotes > Bacteria > Bacilli > Bacillus)
Projected from a reference pathway through KEGG orthologs, so not all of it need apply to this organism.
Class: Environmental Information Processing > Membrane transport

The phosphoenolpyruvate (PEP)-dependent phosphotransferase system (PTS) is a major mechanism used by bacteria for uptake of carbohydrates, particularly hexoses, hexitols, and disaccharides, where the source of energy is from PEP. The PTS consists of two general components, enzyme I (EI) and histidine phosphocarrier protein (HPr), and of membrane-bound sugar specific permeases (enzymes II). Each enzyme II (EII) complex consists of one or two hydrophobic integral membrane domains (domains C and D) and two hydrophilic domains (domains A and B). EII complexes may exist as distinct proteins or as a single multidomain protein. The PTS catalyzes the uptake of carbohydrates and their conversion into their respective phosphoesters during transport. There are four successive phosphoryl transfers in the PTS. Initial autophosphorylation of EI, using PEP as a substrate, is followed by transfer of the phosphoryl group from EI to HPr. EIIA catalyzes the self-phosphoryl transfer from HPr after which the phosphoryl group is transferred to histidine or cysteine residues of EIIB. The sugar is transported through the membrane-bound EIIC and is phosphorylated by the appropriate sugar-specific EIIB.

## Interactions and regulation (reference wiring, genes placed by orthology)
- HW35_15795 [ptsI] activates HW35_15790 [ptsH] by phosphorylation.
- HW35_15790 [ptsH] activates HW35_11980 [crr], HW35_11985 [nagE]/HW35_14610 [nagE], the complex of HW35_00860 [treB] + HW35_11980 [crr], the complex of HW35_11185 [celB] + HW35_11190 [celA] + HW35_11195 [celC], HW35_11260 [cmtB]/HW35_11250 [mtlA], the complex of HW35_13235 [gatB] + gatC + HW35_13230 [gatA], the complex of HW35_08545 [ulaA] + HW35_08550 [ulaB], HW35_11645 [ptsG] and HW35_08710 [manP] by phosphorylation.
- HW35_11980 [crr] is linked to D-Glucose 6-phosphate (relation type not given).
- HW35_11645 [ptsG] is linked to D-Glucose 6-phosphate (relation type not given).
- HW35_11985 [nagE]/HW35_14610 [nagE] is linked to N-Acetyl-D-glucosamine 6-phosphate (relation type not given).
- HW35_11980 [crr] is linked to Maltose 6'-phosphate/D-Glucose 6-phosphate (relation type not given).
- HW35_11980 [crr] is linked to Arbutin 6-phosphate/Salicin 6-phosphate/6-Phospho-beta-D-glucosyl-(1,4)-D-glucose (relation type not given).
- HW35_11980 [crr] is linked to N-Acetylmuramic acid 6-phosphate (relation type not given).
- The complex of HW35_00860 [treB] + HW35_11980 [crr] is linked to alpha,alpha'-Trehalose 6-phosphate (relation type not given).
- The complex of HW35_13235 [gatB] + gatC + HW35_13230 [gatA] is linked to Galactitol 1-phosphate (relation type not given).
- HW35_08710 [manP] activates D-Mannose 6-phosphate by phosphorylation.
- HW35_11260 [cmtB]/HW35_11250 [mtlA] is linked to D-Mannitol 1-phosphate (relation type not given).
- The complex of HW35_08545 [ulaA] + HW35_08550 [ulaB] is linked to L-Ascorbate 6-phosphate (relation type not given).
- The complex of HW35_11185 [celB] + HW35_11190 [celA] + HW35_11195 [celC] is linked to N,N'-Diacetylchitobiose 6'-phosphate/6-Phospho-beta-D-glucosyl-(1,4)-D-glucose (relation type not given).
- HW35_15790 [ptsH] activates HW35_02580 [fruA] by phosphorylation.
- D-Glucose is linked to HW35_11980 [crr] (relation type not given).
- HW35_02585 [fruK] is linked to beta-D-Fructose 1,6-bisphosphate (relation type not given).
- N-Acetyl-D-glucosamine is linked to HW35_11985 [nagE]/HW35_14610 [nagE] (relation type not given).
- Maltose/D-Glucose is linked to HW35_11980 [crr] (relation type not given).
- D-Glucose/D-Glucoside is linked to HW35_11645 [ptsG] (relation type not given).
- Arbutin/Salicin/Cellobiose is linked to HW35_11980 [crr] (relation type not given).
- alpha,alpha-Trehalose is linked to the complex of HW35_00860 [treB] + HW35_11980 [crr] (relation type not given).
- N-Acetylmuramate is linked to HW35_11980 [crr] (relation type not given).
- Galactitol is linked to the complex of HW35_13235 [gatB] + gatC + HW35_13230 [gatA] (relation type not given).
- Mannitol is linked to HW35_11260 [cmtB]/HW35_11250 [mtlA] (relation type not given).
- D-Mannose activates HW35_08710 [manP] by phosphorylation.
- Ascorbate is linked to the complex of HW35_08545 [ulaA] + HW35_08550 [ulaB] (relation type not given).
- Cellobiose/Chitobiose is linked to the complex of HW35_11185 [celB] + HW35_11190 [celA] + HW35_11195 [celC] (relation type not given).

## Genes
- HW35_15795: phosphoenolpyruvate-protein phosphotransferase [K08483; EC 2.7.3.9]
- HW35_15790: phosphocarrier protein HPr [K02784]
- HW35_11645: PTS system glucose-specific transporter subunit IICBA [K20118; EC 2.7.1.199]
- HW35_11980: PTS glucose transporter subunit IIA [K02777; EC 2.7.1.-]
- HW35_11985: PTS glucose transporter subunit IIBC [K02804; EC 2.7.1.193]
- HW35_14610: hypothetical protein [K02804; EC 2.7.1.193]
- HW35_00860: PTS maltose transporter subunit IIBC [K02819; EC 2.7.1.201]
- HW35_08710: PTS mannose transporter subunit IIABC [K25814; EC 2.7.1.191]
- HW35_11260: PTS mannitol transporter subunit IIA [K02798; EC 2.7.1.197]
- HW35_11250: PTS system mannitol-specific transporter subunit IIBC [K02800; EC 2.7.1.197]
- HW35_11195: hypothetical protein [K02759; EC 2.7.1.196, 2.7.1.205]
- HW35_11190: hypothetical protein [K02760; EC 2.7.1.196, 2.7.1.205]
- HW35_11185: PTS lactose transporter subunit IIC [K02761]
- HW35_13230: PTS fructose transporter subunit IIA [K02773; EC 2.7.1.200]
- HW35_13235: PTS galactitol transporter subunit IIB [K02774; EC 2.7.1.200]
- gatC (HW35_13240): PTS system galactitol-specific transporter subunit IIC [K02775]
- HW35_08550: PTS lactose transporter subunit IIB [K02822; EC 2.7.1.194]
- HW35_08545: PTS beta-glucoside transporter subunit IIBC [K03475]
- HW35_02580: PTS fructose transporter subunit IIA [K02770; EC 2.7.1.202]
- HW35_02585: phosphofructokinase [K00882; EC 2.7.1.56]
